One subsystem of KBase model GCF_000583875.1, a genome-scale metabolic model of Chlamydia avium 10DC88: 3 reactions and 1 gene.
The model file names no subsystems; reactions are grouped by the subsystem or pathway that their identifiers have in BiGG, VMH, KEGG or MetaCyc, so a group may be only a fragment of its pathway.

1. D-erythrose 4-phosphate:NAD+ oxidoreductase, EC 1.2.1.72
   H2O + NAD + D-Erythrose4-phosphate => NADH + 2 H+ + 4-Phosphoerythronate  (cytosol)
   Genes: RT28_RS04420
   KEGG R01825

2. Pyridoxal 5-phosphate synthase
   L-Glutamine + Glyceraldehyde3-phosphate + D-Ribulose5-phosphate => 3 H2O + Phosphate + Pyridoxal phosphate + L-Glutamate + H+  (cytosol)

3. pyridoxamine:2-oxoglutarate aminotransferase, EC 2.6.1.54
   2-Oxoglutarate + PM => D-Glutamate + Pyridoxal  (cytosol)
   KEGG R05839

Subsystem: Vitamin B6 metabolism